One subsystem of AGORA2 Yersinia enterocolitica subsp palearctica YE P1, a genome-scale metabolic model of Yersinia enterocolitica subsp palearctica YE P1, version 2.01: 46 reactions and 74 genes.

1. 1-Pyrroline-4-hydroxy-2-carboxylate aminohydrolase (decyclizing), EC 3.5.4.22
   1-Pyrroline-4-hydroxy-2-carboxylate + H2O + H+ <=> 2,5-Dioxopentanoate + Ammonium  (cytosol)
   Genes: YEP1_RS11035
   MetaNetX MNXR93752

2. 5-deoxyadenosine nuclosidase
   5-Deoxyadenosine + H2O => 5-deoxyribose + Adenine  (cytosol)

3. N-acetylornithine carbamoyltransferase, EC 2.1.3.9
   N(2)-acetyl-L-ornithine + Carbamoyl phosphate => N-Acetyl-L-citrulline + phosphate  (cytosol)
   Genes: WP_005157073.1 or YEP1_RS09915
   MetaNetX MNXR8742

4. Trans-aconitate methyltransferase, EC 2.1.1.144
   trans-Aconitate + S-Adenosyl-L-methionine => E-3-carboxy-2-pentenedioate 6-methyl ester + S-Adenosyl-L-homocysteine  (cytosol)
   Genes: YEP1_RS12605 or WP_005179627.1
   MetaNetX MNXR441

5. S-Adenosyl-L-methionine:[myelin-basic-protein]-arginine N-omega methyltransferase
   S-Adenosyl-L-methionine + [Myeline basic protein] L-arginine <=> S-Adenosyl-L-homocysteine + H+ + [Myeline basic protein] N(omega)-methyl-L-arginine  (cytosol)
   Genes: WP_005165459.1

6. acetylornithine transaminase, EC 2.6.1.11
   N(2)-acetyl-L-ornithine + 2-Oxoglutarate <=> 2-acetamido-5-oxopentanoate + L-glutamate  (cytosol)
   Genes: 1329363.3.2782_7.peg
   MetaNetX MNXR30610

7. glutamate 5-kinase, EC 2.7.2.11
   ATP + L-glutamate => ADP + L-Glutamate 5-phosphate  (cytosol)
   Genes: 1329363.3.2113.peg
   MetaNetX MNXR32778

8. Glutamate-5-semialdehyde dehydrogenase, reversible, EC 1.2.1.41
   L-Glutamate 5-phosphate + H+ + NADPH <=> L-Glutamate 5-semialdehyde + NADP+ + phosphate  (cytosol)
   Genes: 1329363.3.2112.peg
   MetaNetX MNXR2454

9. ornithine transacetylase, EC 2.3.1.35
   N(2)-acetyl-L-ornithine + L-glutamate <=> N-acetyl-L-glutamate(2-) + Ornithine  (cytosol)
   Genes: 1329363.3.2783_17.peg
   MetaNetX MNXR32051

10. acetylglutamate kinase, EC 2.7.2.8
   N-acetyl-L-glutamate(2-) + ATP => N-acetyl-L-gamma-glutamyl phosphate(3-) + ADP  (cytosol)
   Genes: (YEP1_RS07750 or WP_032899950.1) or (WP_032899950.1 or YEP1_RS07750)
   MetaNetX MNXR382

11. L-Arginine:glycine amidinotransferase
   4-Aminobutanoate + L-arginine <=> 4-Guanidinobutanoate + Ornithine  (cytosol)
   Genes: YEP1_RS15705 or YEP1_RS02840 or WP_005157047.1

12. 4-Guanidinobutanoate amidinohydrolase
   4-Guanidinobutanoate + H2O <=> 4-Aminobutanoate + Urea  (cytosol)
   Genes: YEP1_RS05725 or WP_005159728.1

13. urease, EC 3.5.1.5
   H2O + 2 H+ + Urea => CO2 + 2 Ammonium  (cytosol)
   Genes: (YEP1_RS01195 and YEP1_RS01200 and YEP1_RS01205) or ((YEP1_RS01180 or WP_004390399.1) and (YEP1_RS01175 or WP_005164252.1) and (YEP1_RS01190 or WP_005164257.1) and (WP_005164256.1 or YEP1_RS01185)) or (YEP1_RS09845 or WP_005157118.1)
   MetaNetX MNXR84402

14. ornithine cyclodeaminase, EC 4.3.1.12
   Ornithine => Ammonium + L-proline  (cytosol)
   Genes: 1329363.3.2983.peg
   MetaNetX MNXR83536

15. L-ProlineNADP+ 5-oxidoreductase, EC 1.5.1.2
   NADP+ + L-proline <=> 1-Pyrroline-5-carboxylate + 2 H+ + NADPH  (cytosol)
   Genes: WP_005157129.1 or YEP1_RS09825
   MetaNetX MNXR7299

16. L-ProlineNAD+ 5-Oxidoreductase, EC 1.5.1.2, 1.5.99.8
   NAD+ + L-proline => 1-Pyrroline-5-carboxylate + 2 H+ + NADH  (cytosol)
   Genes: YEP1_RS09825 or WP_005157129.1
   Rhea 14108; KEGG R01248; MetaNetX MNXR102303

17. Proline Dehydrogenase, EC 1.5.-.-, 1.5.99.8
   FAD + L-proline => 1-Pyrroline-5-carboxylate + FADH2 + H+  (cytosol)
   Genes: YEP1_RS14265
   KEGG R10507; MetaNetX MNXR103187

18. Adenosylmethionine Decarboxylase, EC 4.1.1.50
   S-Adenosyl-L-methionine + H+ => S-Adenosylmethioninamine + CO2  (cytosol)
   Genes: YEP1_RS02355
   Rhea 15984; KEGG R00178; MetaNetX MNXR95455

19. allophanate hydrolase, EC 3.5.1.54
   Allophanate + H2O + 3 H+ => 2 CO2 + 2 Ammonium  (cytosol)
   Genes: unknown gene and YEP1_RS12030
   MetaNetX MNXR81667

20. amidase, EC 3.5.1.4
   4-Guanidinobutanamide + H2O => 4-Guanidinobutanoate + Ammonium  (cytosol)
   Genes: YEP1_RS10285 or YEP1_RS10660
   MetaNetX MNXR81677

21. amidase, EC 3.5.1.4
   H2O + 2-Phenylacetamide => Ammonium + phenylacetate  (cytosol)
   Genes: YEP1_RS10660 or YEP1_RS10285
   MetaNetX MNXR81678

22. amidase, EC 3.5.1.4
   Acetamide + H2O => Acetate + Ammonium  (cytosol)
   Genes: YEP1_RS10660 or YEP1_RS10285
   MetaNetX MNXR81680

23. amidase, EC 3.5.1.4
   Acrylamide + H2O => acrylate + Ammonium  (cytosol)
   Genes: YEP1_RS10285 or YEP1_RS10660
   MetaNetX MNXR81681

24. Arginine deiminase, EC 3.5.3.6
   L-arginine + H2O => L-citrulline + Ammonium  (cytosol)
   Genes: (YEP1_RS03170 or WP_005159142.1) or (WP_005159142.1 or YEP1_RS03170)
   MetaNetX MNXR81722

25. arginine decarboxylase, EC 4.1.1.19
   L-arginine + H+ => agmatinium(2+) + CO2  (cytosol)
   Genes: YEP1_RS09900 or WP_005157082.1
   MetaNetX MNXR778

26. Agmantine deiminase, EC 3.5.3.12
   agmatinium(2+) + H2O => N-Carbamoylputrescine + Ammonium  (cytosol)
   Genes: YEP1_RS09840 or WP_005157121.1
   MetaNetX MNXR81576

27. Arginine racemase
   L-arginine <=> D-arginine  (cytosol)
   Genes: YEP1_RS04605 or YEP1_RS19740

28. Arginine succinyltransferase, EC 2.3.1.109
   L-arginine + Succinyl-CoA => CoA + H+ + N2-Succinyl-L-arginine  (cytosol)
   Genes: WP_005161241.1 or YEP1_RS14905
   MetaNetX MNXR879

29. Succinylarginine dihydrolase, EC 2.6.1.69
   2 H2O + 2 H+ + N2-Succinyl-L-arginine => CO2 + 2 Ammonium + N2-Succinyl-L-ornithine  (cytosol)
   Genes: YEP1_RS03170 or WP_005159142.1
   MetaNetX MNXR84149

30. Succinylornithine transaminase, EC 2.6.1.81
   2-Oxoglutarate + N2-Succinyl-L-ornithine => L-glutamate + N2-Succinyl-L-glutamate 5-semialdehyde  (cytosol)
   Genes: YEP1_RS14900
   MetaNetX MNXR32423

31. Succinylglutamic semialdehyde dehydrogenase, EC 1.2.1.71
   H2O + NAD+ + N2-Succinyl-L-glutamate 5-semialdehyde => 2 H+ + NADH + N2-Succinyl-L-glutamate  (cytosol)
   Genes: YEP1_RS14910
   MetaNetX MNXR4831

32. Succinylglutamate desuccinylase, EC 3.5.1.96
   H2O + N2-Succinyl-L-glutamate => L-glutamate + Succinate  (cytosol)
   Genes: (WP_005161236.1 or YEP1_RS14915) or (YEP1_RS14915 or WP_005161236.1)
   MetaNetX MNXR32394

33. Creatinine iminohydrolase
   creatinine + H2O + H+ <=> N-Methylhydantoin + Ammonium  (cytosol)
   Genes: WP_005162354.1 or (YEP1_RS15640 or WP_005165846.1)

34. L-Erythro-4-Hydroxyglutamate:2-Oxoglutarate Aminotransferase, EC 2.6.1.1
   2-Oxoglutarate + erythro-4-hydroxy-L-glutamate(1-) => 4-hydroxy-2-oxoglutarate(2-) + L-glutamate  (cytosol)
   Genes: YEP1_RS09620 or YEP1_RS01310 or YEP1_RS19620 or YEP1_RS18405
   MetaNetX MNXR33771

35. 2-dehydro-3-deoxy-phosphogluconate aldolase, EC 4.1.2.14
   4-hydroxy-2-oxoglutarate(2-) <=> glyoxylate + Pyruvate  (cytosol)
   Genes: (YEP1_RS15155 and YEP1_RS15155) or YEP1_RS15155
   MetaNetX MNXR1487

36. gamma-glutamyl-gamma aminobutyric acid dehydrogenase, EC 1.2.1.-
   gamma-glutamyl-gamma-butyraldehyde + H2O + NADP+ <=> gamma-glutamyl-gamma aminobutyric acid + 2 H+ + NADPH  (cytosol)
   Genes: WP_005178403.1 or YEP1_RS06015 or WP_005158505.1
   MetaNetX MNXR2598

37. Gamma-glutamyl-gamma aminobutyric acid dehydrogenase, NAD, EC 1.2.1.-
   gamma-glutamyl-gamma-butyraldehyde + H2O + NAD+ <=> gamma-glutamyl-gamma aminobutyric acid + 2 H+ + NADH  (cytosol)
   Genes: YEP1_RS06015 or WP_005158505.1 or WP_005178403.1
   MetaNetX MNXR85589

38. methylthioadenosine nucleosidase, EC 3.2.2.16
   5-Methylthioadenosine + H2O => 5-Methylthio-D-ribose + Adenine  (cytosol)
   Genes: YEP1_RS02210 and YEP1_RS02210
   MetaNetX MNXR3638

39. 5-methylthioribose kinase, EC 2.7.1.100
   5-Methylthio-D-ribose + ATP => 5-Methylthio-5-deoxy-D-ribose 1-phosphate + ADP + H+  (cytosol)
   Genes: YEP1_RS10690 or WP_005164969.1
   MetaNetX MNXR3651

40. 5-Methylthioribose-1-Phosphate Isomerase, EC 5.3.1.23
   5-Methylthio-5-deoxy-D-ribose 1-phosphate <=> 5-Methylthio-5-deoxy-D-ribulose 1-phosphate  (cytosol)
   Genes: YEP1_RS10685
   Rhea 19992; KEGG R04420; MetaNetX MNXR101759

41. 5-Methylthio-5-Deoxy-D-Ribulose 1-Phosphate Dehydratase, EC 4.2.1.109
   5-Methylthio-5-deoxy-D-ribulose 1-phosphate => 2,3-diketo-5-methylthio-1-phosphopentane + H2O  (cytosol)
   Genes: WP_005164977.1 or YEP1_RS10670
   Rhea 15552; KEGG R07392; MetaNetX MNXR101445

42. Proline dehydrogenase (trans-4-Hydroxy-L-proline), EC 1.5.99.8
   trans-4-hydroxy-L-proline + FAD <=> L-1-Pyrroline-3-hydroxy-5-carboxylate + FADH2 + H+  (cytosol)
   Genes: YEP1_RS14265
   MetaNetX MNXR85051

43. Spermidine:putrescine 4-aminobutyltransferase
   Putrescine + Spermidine <=> trimethylenediaminium + Homospermidine  (cytosol)
   Genes: (WP_005181034.1 or YEP1_RS07720) or WP_005158093.1

44. Putrescine:putrescine 4-aminobutyltransferase (ammonia-forming)
   2 Putrescine <=> Homospermidine + Ammonium  (cytosol)
   Genes: WP_005181034.1 or YEP1_RS07720

45. Spermidine acetyltransferase, EC 2.3.1.57
   Acetyl-CoA + Spermidine => N(1)-acetylspermidinium(2+) + CoA + H+  (cytosol)
   Genes: YEP1_RS00455 or WP_005162143.1
   MetaNetX MNXR104491

46. Spermidine acetyltransferase (N8), EC 2.3.1.57, 2.6.1.29
   Acetyl-CoA + Spermidine => CoA + H+ + N(8)-acetylspermidinium(2+)  (cytosol)
   Genes: WP_005162143.1 or YEP1_RS00455
   MetaNetX MNXR104492

Subsystem: Arginine and proline metabolism